Glycerophospholipid metabolism in an organism or community that the file does not name
Subsystem of SRR9274701.asm1 (Gibbons-Lab/2021_microbiome_course_data), a genome-scale metabolic model of an organism or community that the file does not name. It holds 94 reactions and 9 genes.
The model file names no subsystems; reactions are grouped by the subsystem or pathway that their identifiers have in BiGG, VMH, KEGG or MetaCyc, so a group may be only a fragment of its pathway.

reaction | equation | compartment | EC | gene rule | PMID
2AGPEAT140: 2-acyl-glycerophospho-ethanolamine acyltransferase (n-C14:0) | 2-Acyl-sn-glycero-3-phosphoethanolamine (n-C14:0) + ATP + Tetradecanoate (n-C14:0) => AMP + Phosphatidylethanolamine (ditetradecanoyl, n-C14:0) + Diphosphate | cytosol | - | k141_42_21 | -
2AGPEAT160: 2-acyl-glycerophospho-ethanolamine acyltransferase (n-C16:0) | 2-Acyl-sn-glycero-3-phosphoethanolamine (n-C16:0) + ATP + Hexadecanoate (n-C16:0) => AMP + Phosphatidylethanolamine (dihexadecanoyl, n-C16:0) + Diphosphate | cytosol | 2.3.1.40 | k141_42_21 | -
2AGPEAT180: 2-acyl-glycerophospho-ethanolamine acyltransferase (n-C18:0) | 2-Acyl-sn-glycero-3-phosphoethanolamine (n-C18:0) + ATP + Octadecanoate (n-C18:0) => AMP + Phosphatidylethanolamine (dioctadecanoyl, n-C18:0) + Diphosphate | cytosol | 2.3.1.40 | k141_42_21 | -
2AGPEAT181: 2-acyl-glycerophospho-ethanolamine acyltransferase (n-C18:1) | 2-Acyl-sn-glycero-3-phosphoethanolamine (n-C18:1) + ATP + Octadecenoate (n-C18:1) => AMP + Phosphatidylethanolamine (dioctadec-11-enoyl, n-C18:1) + Diphosphate | cytosol | - | k141_42_21 | -
2AGPGAT140: 2-acyl-glycerophospho-glycerol acyltransferase (n-C14:0) | 2-Acyl-sn-glycero-3-phosphoglycerol (n-C14:0) + ATP + Tetradecanoate (n-C14:0) => AMP + Phosphatidylglycerol (ditetradecanoyl, n-C14:0) + Diphosphate | cytosol | - | k141_42_21 | -
2AGPGAT160: 2-acyl-glycerophospho-glycerol acyltransferase (n-C16:0) | 2-Acyl-sn-glycero-3-phosphoglycerol (n-C16:0) + ATP + Hexadecanoate (n-C16:0) => AMP + Phosphatidylglycerol (dihexadecanoyl, n-C16:0) + Diphosphate | cytosol | - | k141_42_21 | -
CLPNS160: Cardiolipin synthase (n-C16:0) | 2 Phosphatidylglycerol (dihexadecanoyl, n-C16:0) <=> Cardiolipin (tetrahexadecanoyl, n-C16:0) + Glycerol | cytosol | - | - | -
CLS | CDP-1,2-dihexadecanoylglycerol + Phosphatidylglycerol (dihexadecanoyl, n-C16:0) <=> Cardiolipin (tetrahexadecanoyl, n-C16:0) + CMP + H+ | cytosol | - | - | -
2AGPGAT180: 2-acyl-glycerophospho-glycerol acyltransferase (n-C18:0) | 2-Acyl-sn-glycero-3-phosphoglycerol (n-C18:0) + ATP + Octadecanoate (n-C18:0) => AMP + Phosphatidylglycerol (dioctadecanoyl, n-C18:0) + Diphosphate | cytosol | - | k141_42_21 | -
2AGPGAT181: 2-acyl-glycerophospho-glycerol acyltransferase (n-C18:1) | 2-Acyl-sn-glycero-3-phosphoglycerol (n-C18:1) + ATP + Octadecenoate (n-C18:1) => AMP + Phosphatidylglycerol (dioctadec-11-enoyl, n-C18:1) + Diphosphate | cytosol | - | k141_42_21 | -
ACPPAT120: Acyl-(acyl carrier protein):phosphate acyltransferase (C12:0) | Dodecanoyl-ACP (n-C12:0ACP) + H+ + Phosphate => Acyl carrier protein + Dodecanoly-phosphate (n-C12:0) | cytosol | - | - | -
APH120: Acylphosphatase (C12:0) | Dodecanoly-phosphate (n-C12:0) + H2O => Dodecanoate (n-C12:0) + 2 H+ + Phosphate | cytosol | - | k141_3_181 | -
2AGPEAT120: 2-acyl-glycerophospho-ethanolamine acyltransferase (n-C12:0) | 2-Acyl-sn-glycero-3-phosphoethanolamine (n-C12:0) + ATP + Dodecanoate (n-C12:0) => AMP + Phosphatidylethanolamine (didodecanoyl, n-C12:0) + Diphosphate | cytosol | - | k141_42_21 | -
2AGPGAT120: 2-acyl-glycerophospho-glycerol acyltransferase (n-C12:0) | 2-Acyl-sn-glycero-3-phosphoglycerol (n-C12:0) + ATP + Dodecanoate (n-C12:0) => AMP + Phosphatidylglycerol (didodecanoyl, n-C12:0) + Diphosphate | cytosol | - | k141_42_21 | -
ACPPAT141: Acyl-(acyl carrier protein):phosphate acyltransferase (C14:1) | H+ + Phosphate + Cis-tetradec-7-enoyl-[acyl-carrier protein] (n-C14:1) => Acyl carrier protein + Tetradecanoyl-phosphate (n-C14:1) | cytosol | - | - | -
APH141: Acylphosphatase (C14:1) | H2O + Tetradecanoyl-phosphate (n-C14:1) => 2 H+ + Phosphate + Tetradecenoate (n-C14:1) | cytosol | - | k141_3_181 | -
2AGPEAT141: 2-acyl-glycerophospho-ethanolamine acyltransferase (n-C14:1) | 2-Acyl-sn-glycero-3-phosphoethanolamine (n-C14:1) + ATP + Tetradecenoate (n-C14:1) => AMP + Phosphatidylethanolamine (ditetradec-7-enoyl, n-C14:1) + Diphosphate | cytosol | - | k141_42_21 | -
2AGPGAT141: 2-acyl-glycerophospho-glycerol acyltransferase (n-C14:1) | 2-Acyl-sn-glycero-3-phosphoglycerol (n-C14:1) + ATP + Tetradecenoate (n-C14:1) => AMP + Phosphatidylglycerol (ditetradec-7-enoyl, n-C14:1) + Diphosphate | cytosol | - | k141_42_21 | -
ACPPAT161: Acyl-(acyl carrier protein):phosphate acyltransferase (C16:1) | H+ + Cis-hexadec-9-enoyl-[acyl-carrier protein] (n-C16:1) + Phosphate => Acyl carrier protein + Hexadecanoyl-phosphate (n-C16:1) | cytosol | - | - | -
APH161: Acylphosphatase (C16:1) | H2O + Hexadecanoyl-phosphate (n-C16:1) => 2 H+ + Hexadecenoate (n-C16:1) + Phosphate | cytosol | - | k141_3_181 | -
2AGPEAT161: 2-acyl-glycerophospho-ethanolamine acyltransferase (n-C16:1) | 2-Acyl-sn-glycero-3-phosphoethanolamine (n-C16:1) + ATP + Hexadecenoate (n-C16:1) => AMP + Phosphatidylethanolamine (dihexadec-9enoyl, n-C16:1) + Diphosphate | cytosol | - | k141_42_21 | -
2AGPGAT161: 2-acyl-glycerophospho-glycerol acyltransferase (n-C16:1) | 2-Acyl-sn-glycero-3-phosphoglycerol (n-C16:1) + ATP + Hexadecenoate (n-C16:1) => AMP + Phosphatidylglycerol (dihexadec-9-enoyl, n-C16:1) + Diphosphate | cytosol | - | k141_42_21 | -
DAGK140: Diacylglycerol kinase (n-C14:0) | 1,2-Diacyl-sn-glycerol (ditetradecanoyl, n-C14:0) + ATP => ADP + H+ + 1,2-ditetradecanoyl-sn-glycerol 3-phosphate | cytosol | - | - | -
DASYN140: CDP-diacylglycerol synthetase (n-C14:0) | CTP + H+ + 1,2-ditetradecanoyl-sn-glycerol 3-phosphate => CDP-1,2-ditetradecanoylglycerol + Diphosphate | cytosol | 2.7.7.41 | k141_58_25 | -
PGSA140: Phosphatidylglycerol synthase (n-C14:0) | CDP-1,2-ditetradecanoylglycerol + Glycerol 3-phosphate => CMP + H+ + Phosphatidylglycerophosphate (ditetradecanoyl, n-C14:0) | cytosol | - | k141_35_9 or k141_3_72 | -
DAGK141: Diacylglycerol kinase (n-C14:1) | 1,2-Diacyl-sn-glycerol (ditetradec-7-enoyl, n-C14:1) + ATP => ADP + H+ + 1,2-ditetradec-7-enoyl-sn-glycerol 3-phosphate | cytosol | - | - | -
DASYN141: CDP-diacylglycerol synthetase (n-C14:1) | CTP + H+ + 1,2-ditetradec-7-enoyl-sn-glycerol 3-phosphate => CDP-1,2-ditetradec-7-enoylglycerol + Diphosphate | cytosol | 2.7.7.41 | k141_58_25 | -
PGSA141: Phosphatidylglycerol synthase (n-C14:1) | CDP-1,2-ditetradec-7-enoylglycerol + Glycerol 3-phosphate => CMP + H+ + Phosphatidylglycerophosphate (ditetradec-7-enoyl, n-C14:1) | cytosol | - | k141_35_9 or k141_3_72 | -
DAGK160: Diacylglycerol kinase (n-C16:0) | 1,2-Diacyl-sn-glycerol (dihexadecanoyl, n-C16:0) + ATP => ADP + H+ + 1,2-dihexadecanoyl-sn-glycerol 3-phosphate | cytosol | 2.7.1.107 | k141_23_148 | -
DASYN160: CDP-diacylglycerol synthetase (n-C16:0) | CTP + H+ + 1,2-dihexadecanoyl-sn-glycerol 3-phosphate => CDP-1,2-dihexadecanoylglycerol + Diphosphate | cytosol | 2.7.7.41 | k141_58_25 | -
CDPPT160 | CDP-1,2-dihexadecanoylglycerol + Myo-Inositol => CMP + H+ + Phosphatidyl 1D myo inositol | cytosol | - | - | -
PGSA160: Phosphatidylglycerol synthase (n-C16:0) | CDP-1,2-dihexadecanoylglycerol + Glycerol 3-phosphate => CMP + H+ + Phosphatidylglycerophosphate (dihexadecanoyl, n-C16:0) | cytosol | 2.7.8.5 | k141_35_9 or k141_3_72 | -
DAGK161: Diacylglycerol kinase (n-C16:1) | 1,2-Diacyl-sn-glycerol (dihexadec-9-enoyl, n-C16:1) + ATP => ADP + H+ + 1,2-dihexadec-9-enoyl-sn-glycerol 3-phosphate | cytosol | - | - | -
DASYN161: CDP-diacylglycerol synthetase (n-C16:1) | CTP + H+ + 1,2-dihexadec-9-enoyl-sn-glycerol 3-phosphate => CDP-1,2-dihexadec-9-enoylglycerol + Diphosphate | cytosol | 2.7.7.41 | k141_58_25 | -
PGSA161: Phosphatidylglycerol synthase (n-C16:1) | CDP-1,2-dihexadec-9-enoylglycerol + Glycerol 3-phosphate => CMP + H+ + Phosphatidylglycerophosphate (dihexadec-9-enoyl, n-C16:1) | cytosol | 2.7.8.5 | k141_35_9 or k141_3_72 | -
DAGK180: Diacylglycerol kinase (n-C18:0) | 1,2-Diacyl-sn-glycerol (dioctadecanoyl, n-C18:0) + ATP => ADP + H+ + 1,2-dioctadecanoyl-sn-glycerol 3-phosphate | cytosol | - | - | -
DASYN180: CDP-diacylglycerol synthetase (n-C18:0) | CTP + H+ + 1,2-dioctadecanoyl-sn-glycerol 3-phosphate => CDP-1,2-dioctadecanoylglycerol + Diphosphate | cytosol | 2.7.7.41 | k141_58_25 | -
PGSA180: Phosphatidylglycerol synthase (n-C18:0) | CDP-1,2-dioctadecanoylglycerol + Glycerol 3-phosphate => CMP + H+ + Phosphatidylglycerophosphate (dioctadecanoyl, n-C18:0) | cytosol | 2.7.8.5 | k141_35_9 or k141_3_72 | -
DAGK181: Diacylglycerol kinase (n-C18:1) | 1,2-Diacyl-sn-glycerol (dioctadec-11-enoyl, n-C18:1) + ATP => ADP + H+ + 1,2-dioctadec-11-enoyl-sn-glycerol 3-phosphate | cytosol | - | - | -
DASYN181: CDP-diacylglycerol synthetase (n-C18:1) | CTP + H+ + 1,2-dioctadec-11-enoyl-sn-glycerol 3-phosphate => CDP-1,2-dioctadec-11-enoylglycerol + Diphosphate | cytosol | 2.7.7.41 | k141_58_25 | -
PGSA181: Phosphatidylglycerol synthase (n-C18:1) | CDP-1,2-dioctadec-11-enoylglycerol + Glycerol 3-phosphate => CMP + H+ + Phosphatidylglycerophosphate (dioctadec-11-enoyl, n-C18:1) | cytosol | 2.7.8.5 | k141_35_9 or k141_3_72 | -
G3PD1ir: Glycerol 3 phosphate dehydrogenase  NAD | Dihydroxyacetone phosphate + H+ + NADH <=> Glycerol 3-phosphate + NAD+ | cytosol | 1.1.1.8, 1.1.1.94 | k141_60_4 | -
G3PAT120: Glycerol-3-phosphate acyltransferase (C12:0) | Dodecanoyl-ACP (n-C12:0ACP) + Glycerol 3-phosphate => 1-dodecanoyl-sn-glycerol 3-phosphate + Acyl carrier protein | cytosol | 2.3.1.15 | - | -
AGPAT120: 1-tetradecanoyl-sn-glycerol 3-phosphate O-acyltransferase (n-C12:0) | 1-dodecanoyl-sn-glycerol 3-phosphate + Dodecanoyl-ACP (n-C12:0ACP) => Acyl carrier protein + 1,2-didodecanoyl-sn-glycerol 3-phosphate | cytosol | 2.3.1.51 | k141_3_58 | -
DASYN120: CDP-diacylglycerol synthetase (n-C12:0) | CTP + H+ + 1,2-didodecanoyl-sn-glycerol 3-phosphate => CDP-1,2-didodecanoylglycerol + Diphosphate | cytosol | 2.7.7.41 | k141_58_25 | -
PGSA120: Phosphatidylglycerol synthase (n-C12:0) | CDP-1,2-didodecanoylglycerol + Glycerol 3-phosphate => CMP + H+ + Phosphatidylglycerophosphate (didodecanoyl, n-C12:0) | cytosol | 2.7.8.5 | k141_35_9 or k141_3_72 | -
G3PAT141: Glycerol-3-phosphate acyltransferase (C14:1) | Glycerol 3-phosphate + Cis-tetradec-7-enoyl-[acyl-carrier protein] (n-C14:1) => 1-tetradec-7-enoyl-sn-glycerol 3-phosphate + Acyl carrier protein | cytosol | 2.3.1.15 | - | -
AGPAT141: 1-tetradec-7-enoyl-sn-glycerol 3-phosphate O-acyltransferase (n-C14:1) | 1-tetradec-7-enoyl-sn-glycerol 3-phosphate + Cis-tetradec-7-enoyl-[acyl-carrier protein] (n-C14:1) => Acyl carrier protein + 1,2-ditetradec-7-enoyl-sn-glycerol 3-phosphate | cytosol | 2.3.1.51 | k141_3_58 | -
G3PAT161: Glycerol-3-phosphate acyltransferase (C16:1) | Glycerol 3-phosphate + Cis-hexadec-9-enoyl-[acyl-carrier protein] (n-C16:1) => 1-hexadec-9-enoyl-sn-glycerol 3-phosphate + Acyl carrier protein | cytosol | 2.3.1.15 | - | -
AGPAT161: 1-hexadec-7-enoyl-sn-glycerol 3-phosphate O-acyltransferase (n-C16:1) | 1-hexadec-9-enoyl-sn-glycerol 3-phosphate + Cis-hexadec-9-enoyl-[acyl-carrier protein] (n-C16:1) => Acyl carrier protein + 1,2-dihexadec-9-enoyl-sn-glycerol 3-phosphate | cytosol | 2.3.1.51 | k141_3_58 | -
GPDDA1: Glycerophosphodiester phosphodiesterase (Glycerophosphocholine) | Sn-Glycero-3-phosphocholine + H2O => Choline + Glycerol 3-phosphate + H+ | cytosol | 3.1.4.2, 3.1.4.46 | k141_13_37 | -
GPDDA2: Glycerophosphodiester phosphodiesterase (Glycerophosphoethanolamine) | Sn-Glycero-3-phosphoethanolamine + H2O => Ethanolamine + Glycerol 3-phosphate + H+ | cytosol | 3.1.4.2, 3.1.4.46 | k141_13_37 | -
GPDDA3: Glycerophosphodiester phosphodiesterase (Glycerophosphoserine) | Glycerophosphoserine + H2O => Glycerol 3-phosphate + H+ + L-Serine | cytosol | 3.1.4.46 | k141_13_37 | -
GPDDA5: Glycerophosphodiester phosphodiesterase (Glycerophosphoinositol) | Sn-Glycero-3-phospho-1-inositol + H2O => Glycerol 3-phosphate + H+ + Myo-Inositol | cytosol | 3.1.4.44 | k141_13_37 | -
LPLIPAL2G141: Lysophospholipase L2 (2-acylglycerophosphoglycerol, n-C14:1) | 2-Acyl-sn-glycero-3-phosphoglycerol (n-C14:1) + H2O => Glycerophosphoglycerol + H+ + Tetradecenoate (n-C14:1) | cytosol | - | - | -
GPDDA4: Glycerophosphodiester phosphodiesterase (Glycerophosphoglycerol) | Glycerophosphoglycerol + H2O => Glycerol 3-phosphate + Glycerol + H+ | cytosol | 3.1.4.46 | k141_13_37 | -
LPLIPAL2G161: Lysophospholipase L2 (2-acylglycerophosphoglycerol, n-C16:1) | 2-Acyl-sn-glycero-3-phosphoglycerol (n-C16:1) + H2O => Glycerophosphoglycerol + H+ + Hexadecenoate (n-C16:1) | cytosol | - | - | -
PAPA141pp: Phosphatidate phosphatase (periplasmic, n-C14:1) | H2O + 1,2-ditetradec-7-enoyl-sn-glycerol 3-phosphate => 1,2-Diacyl-sn-glycerol (ditetradec-7-enoyl, n-C14:1) + Phosphate | periplasm | - | - | -
PAPA160pp: Phosphatidate phosphatase (periplasmic, n-C16:0) | H2O + 1,2-dihexadecanoyl-sn-glycerol 3-phosphate => 1,2-Diacyl-sn-glycerol (dihexadecanoyl, n-C16:0) + Phosphate | periplasm | 3.1.3.4 | - | -
PAPA161pp: Phosphatidate phosphatase (periplasmic, n-C16:1) | H2O + 1,2-dihexadec-9-enoyl-sn-glycerol 3-phosphate => 1,2-Diacyl-sn-glycerol (dihexadec-9-enoyl, n-C16:1) + Phosphate | periplasm | - | - | -
PGPP120pp: Phosphatidylglycerol phosphate phosphatase (periplasm, n-C14:0) | H2O + Phosphatidylglycerophosphate (didodecanoyl, n-C12:0) => Phosphatidylglycerol (didodecanoyl, n-C12:0) + Phosphate | periplasm | 3.1.3.27 | - | -
PLIPA1G120pp: Phospholipase A1 (phosphatidylglycerol, n-C12:0) (periplasm) | H2O + Phosphatidylglycerol (didodecanoyl, n-C12:0) => 2-Acyl-sn-glycero-3-phosphoglycerol (n-C12:0) + Dodecanoate (n-C12:0) + H+ | periplasm | - | - | -
PLIPA2G120pp: Phospholipase A2 (phosphatidylglycerol, n-C12:0) (periplasm) | H2O + Phosphatidylglycerol (didodecanoyl, n-C12:0) => 1-Acyl-sn-glycero-3-phosphoglycerol (n-C12:0) + Dodecanoate (n-C12:0) + H+ | periplasm | - | - | -
LPLIPAL1G120pp: Lysophospholipase L1 (2-acylglycerophosphoglycerol, n-C12:0) (periplasm) | 1-Acyl-sn-glycero-3-phosphoglycerol (n-C12:0) + H2O => Dodecanoate (n-C12:0) + Glycerophosphoglycerol + H+ | periplasm | - | - | -
PGPP140pp: Phosphatidylglycerol phosphate phosphatase (periplasm, n-C14:0) | H2O + Phosphatidylglycerophosphate (ditetradecanoyl, n-C14:0) => Phosphatidylglycerol (ditetradecanoyl, n-C14:0) + Phosphate | periplasm | - | - | -
CLPNS140pp: Cardiolipin synthase (periplasmic, n-C14:0) | 2 Phosphatidylglycerol (ditetradecanoyl, n-C14:0) <=> Cardiolipin (tetratetradecanoyl, n-C14:0) + Glycerol | periplasm | - | - | -
CLPNH140pp: Cardiolipin hydrolase (periplasm, n-C14:0) | Cardiolipin (tetratetradecanoyl, n-C14:0) + H2O => H+ + 1,2-ditetradecanoyl-sn-glycerol 3-phosphate + Phosphatidylglycerol (ditetradecanoyl, n-C14:0) | periplasm | - | - | -
PAPA140pp: Phosphatidate phosphatase (periplasmic, n-C14:0) | H2O + 1,2-ditetradecanoyl-sn-glycerol 3-phosphate => 1,2-Diacyl-sn-glycerol (ditetradecanoyl, n-C14:0) + Phosphate | periplasm | - | - | -
PLIPA1G140pp: Phospholipase A1 (phosphatidylglycerol, n-C14:0) (periplasm) | H2O + Phosphatidylglycerol (ditetradecanoyl, n-C14:0) => 2-Acyl-sn-glycero-3-phosphoglycerol (n-C14:0) + H+ + Tetradecanoate (n-C14:0) | periplasm | - | - | -
CLPNS180pp: Cardiolipin synthase (periplasmic, n-C18:0) | 2 Phosphatidylglycerol (dioctadecanoyl, n-C18:0) <=> Cardiolipin (tetraoctadecanoyl, n-C18:0) + Glycerol | periplasm | - | - | -
CLPNH180pp: Cardiolipin hydrolase (periplasm, n-C18:0) | Cardiolipin (tetraoctadecanoyl, n-C18:0) + H2O => H+ + 1,2-dioctadecanoyl-sn-glycerol 3-phosphate + Phosphatidylglycerol (dioctadecanoyl, n-C18:0) | periplasm | - | - | -
PAPA180pp: Phosphatidate phosphatase (periplasmic, n-C18:0) | H2O + 1,2-dioctadecanoyl-sn-glycerol 3-phosphate => 1,2-Diacyl-sn-glycerol (dioctadecanoyl, n-C18:0) + Phosphate | periplasm | - | - | -
PLIPA1G180pp: Phospholipase A1 (phosphatidylglycerol, n-C18:0) (periplasm) | H2O + Phosphatidylglycerol (dioctadecanoyl, n-C18:0) => 2-Acyl-sn-glycero-3-phosphoglycerol (n-C18:0) + H+ + Octadecanoate (n-C18:0) | periplasm | - | - | -
CLPNS181pp: Cardiolipin synthase (periplasmic, n-C18:1) | 2 Phosphatidylglycerol (dioctadec-11-enoyl, n-C18:1) <=> Cardiolipin (tetraoctadec-11-enoyl, n-C18:1) + Glycerol | periplasm | - | - | -
CLPNH181pp: Cardiolipin hydrolase (periplasm, n-C18:1) | Cardiolipin (tetraoctadec-11-enoyl, n-C18:1) + H2O => H+ + 1,2-dioctadec-11-enoyl-sn-glycerol 3-phosphate + Phosphatidylglycerol (dioctadec-11-enoyl, n-C18:1) | periplasm | - | - | -
PAPA181pp: Phosphatidate phosphatase (periplasmic, n-C18:1) | H2O + 1,2-dioctadec-11-enoyl-sn-glycerol 3-phosphate => 1,2-Diacyl-sn-glycerol (dioctadec-11-enoyl, n-C18:1) + Phosphate | periplasm | - | - | -
PLIPA1G181pp: Phospholipase A1 (phosphatidylglycerol, n-C18:1) (periplasm) | H2O + Phosphatidylglycerol (dioctadec-11-enoyl, n-C18:1) => 2-Acyl-sn-glycero-3-phosphoglycerol (n-C18:1) + H+ + Octadecenoate (n-C18:1) | periplasm | - | - | -
PGPP141pp: Phosphatidylglycerol phosphate phosphatase (periplasm, n-C14:1) | H2O + Phosphatidylglycerophosphate (ditetradec-7-enoyl, n-C14:1) => Phosphatidylglycerol (ditetradec-7-enoyl, n-C14:1) + Phosphate | periplasm | - | - | -
PLIPA1G141pp: Phospholipase A1 (phosphatidylglycerol, n-C14:1) (periplasm) | H2O + Phosphatidylglycerol (ditetradec-7-enoyl, n-C14:1) => 2-Acyl-sn-glycero-3-phosphoglycerol (n-C14:1) + H+ + Tetradecenoate (n-C14:1) | periplasm | - | - | -
PGPP160pp: Phosphatidylglycerol phosphate phosphatase (periplasm, n-C16:0) | H2O + Phosphatidylglycerophosphate (dihexadecanoyl, n-C16:0) => Phosphatidylglycerol (dihexadecanoyl, n-C16:0) + Phosphate | periplasm | 3.1.3.27 | - | -
PLIPA1G160pp: Phospholipase A1 (phosphatidylglycerol, n-C16:0) (periplasm) | H2O + Phosphatidylglycerol (dihexadecanoyl, n-C16:0) => 2-Acyl-sn-glycero-3-phosphoglycerol (n-C16:0) + H+ + Hexadecanoate (n-C16:0) | periplasm | - | - | -
PGPP161pp: Phosphatidylglycerol phosphate phosphatase (periplasm, n-C16:1) | H2O + Phosphatidylglycerophosphate (dihexadec-9-enoyl, n-C16:1) => Phosphatidylglycerol (dihexadec-9-enoyl, n-C16:1) + Phosphate | periplasm | 3.1.3.27 | - | -
PLIPA1G161pp: Phospholipase A1 (phosphatidylglycerol, n-C16:1) (periplasm) | H2O + Phosphatidylglycerol (dihexadec-9-enoyl, n-C16:1) => 2-Acyl-sn-glycero-3-phosphoglycerol (n-C16:1) + H+ + Hexadecenoate (n-C16:1) | periplasm | - | - | -
PGPP180pp: Phosphatidylglycerol phosphate phosphatase (periplasm, n-C18:0) | H2O + Phosphatidylglycerophosphate (dioctadecanoyl, n-C18:0) => Phosphatidylglycerol (dioctadecanoyl, n-C18:0) + Phosphate | periplasm | 3.1.3.27 | - | -
PGPP181pp: Phosphatidylglycerol phosphate phosphatase (periplasm, n-C18:1) | H2O + Phosphatidylglycerophosphate (dioctadec-11-enoyl, n-C18:1) => Phosphatidylglycerol (dioctadec-11-enoyl, n-C18:1) + Phosphate | periplasm | 3.1.3.27 | - | -
PLIPA1E120pp: Phospholipase A1 (phosphatidylethanolamine, n-C12:0) (periplasm) | H2O + Phosphatidylethanolamine (didodecanoyl, n-C12:0) => 2-Acyl-sn-glycero-3-phosphoethanolamine (n-C12:0) + Dodecanoate (n-C12:0) + H+ | periplasm | - | - | -
PLIPA1E140pp: Phospholipase A1 (phosphatidylethanolamine, n-C14:0) (periplasm) | H2O + Phosphatidylethanolamine (ditetradecanoyl, n-C14:0) => 2-Acyl-sn-glycero-3-phosphoethanolamine (n-C14:0) + H+ + Tetradecanoate (n-C14:0) | periplasm | - | - | -
PLIPA1E141pp: Phospholipase A1 (phosphatidylethanolamine, n-C14:1) (periplasm) | H2O + Phosphatidylethanolamine (ditetradec-7-enoyl, n-C14:1) => 2-Acyl-sn-glycero-3-phosphoethanolamine (n-C14:1) + H+ + Tetradecenoate (n-C14:1) | periplasm | - | - | -
PLIPA1E160pp: Phospholipase A1 (phosphatidylethanolamine, n-C16:0) (periplasm) | H2O + Phosphatidylethanolamine (dihexadecanoyl, n-C16:0) => 2-Acyl-sn-glycero-3-phosphoethanolamine (n-C16:0) + H+ + Hexadecanoate (n-C16:0) | periplasm | 3.1.1.32 | - | -
PLIPA1E161pp: Phospholipase A1 (phosphatidylethanolamine, n-C16:1) (periplasm) | H2O + Phosphatidylethanolamine (dihexadec-9enoyl, n-C16:1) => 2-Acyl-sn-glycero-3-phosphoethanolamine (n-C16:1) + H+ + Hexadecenoate (n-C16:1) | periplasm | - | - | -
PLIPA1E180pp: Phospholipase A1 (phosphatidylethanolamine, n-C18:0) (periplasm) | H2O + Phosphatidylethanolamine (dioctadecanoyl, n-C18:0) => 2-Acyl-sn-glycero-3-phosphoethanolamine (n-C18:0) + H+ + Octadecanoate (n-C18:0) | periplasm | 3.1.1.32 | - | -
PLIPA1E181pp: Phospholipase A1 (phosphatidylethanolamine, n-C18:1) (periplasm) | H2O + Phosphatidylethanolamine (dioctadec-11-enoyl, n-C18:1) => 2-Acyl-sn-glycero-3-phosphoethanolamine (n-C18:1) + H+ + Octadecenoate (n-C18:1) | periplasm | - | - | -
PLIPA2A120pp: Phospholipase A2 (phosphatidate, n-C12:0) (periplasm) | H2O + 1,2-didodecanoyl-sn-glycerol 3-phosphate => 1-dodecanoyl-sn-glycerol 3-phosphate + Dodecanoate (n-C12:0) + H+ | periplasm | 3.1.1.4 | - | -
LPLIPAL1A120pp: Lysophospholipase L1 (2-acylglycerophosphotidate, n-C12:0) (periplasm) | 1-dodecanoyl-sn-glycerol 3-phosphate + H2O => Dodecanoate (n-C12:0) + Glycerol 3-phosphate + H+ | periplasm | 3.1.1.5 | - | -